(aminomethyl)phosphonate degradation in an organism that the file does not name
Subsystem of Published model iOG654, a genome-scale metabolic model of an organism that the file does not name. It holds 1 reaction.
The model file names no subsystems; reactions are grouped by the subsystem or pathway that their identifiers have in BiGG, VMH, KEGG or MetaCyc, so a group may be only a fragment of its pathway.

- H2O + Pyrophosphate -> 2 Orthophosphate in the intracellular. 3.6.1.1, no gene assigned.